A KEGG organism pathway
Organism: Agathobacter rectalis DSM 17629 (Prokaryotes > Bacteria > Clostridia > Agathobacter)
Derived from the reference map by orthology, which does not show that the pathway is active here.

## Genes
EUR_22790: exonuclease RecJ [K07462; EC 3.1.-.-]
EUR_05470: single-strand binding protein [K03111]
EUR_32270: recF protein [K03629]
EUR_14660: DNA replication and repair protein RecO [K03584]
EUR_32170: recombination protein RecR [K06187]
EUR_17970: protein RecA [K03553]
EUR_29500: RecA/RadA recombinase [K03553]
EUR_19180: DNA polymerase I [K02335; EC 2.7.7.7]
EUR_12310: Holliday junction DNA helicase subunit RuvA [K03550]
EUR_02590: Predicted transcriptional regulator containing an HTH domain and an uncharacterized domain shared with the mammalian protein Schlafen [K03655; EC 5.6.2.4]
EUR_07690: Predicted transcriptional regulator containing an HTH domain and an uncharacterized domain shared with the mammalian protein Schlafen [K03655; EC 5.6.2.4]
EUR_12440: ATP-dependent DNA helicase RecG [K03655; EC 5.6.2.4]
EUR_04340: Predicted transcriptional regulator containing an HTH domain and an uncharacterized domain shared with the mammalian protein Schlafen [K03655; EC 5.6.2.4]
EUR_20880: DNA polymerase III catalytic subunit, DnaE type [K02337; EC 2.7.7.7]
EUR_32290: DNA polymerase III, beta subunit [K02338; EC 2.7.7.7]
EUR_11930: DNA polymerase III, delta subunit [K02340; EC 2.7.7.7]
EUR_05380: hypothetical protein [K02341; EC 2.7.7.7]
EUR_07270: exonuclease, DNA polymerase III, epsilon subunit family [K02342; EC 2.7.7.7]
EUR_27780: replication restart DNA helicase PriA [K04066; EC 5.6.2.4]

This pathway is Homologous recombination - Agathobacter rectalis DSM 17629.
KEGG pathway ert03440
Class: Genetic Information Processing > Replication and repair

Homologous recombination (HR) is essential for the accurate repair of DNA double-strand breaks (DSBs), potentially lethal lesions. HR takes place in the late S-G2 phase of the cell cycle and involves the generation of a single-stranded region of DNA, followed by strand invasion, formation of a Holliday junction, DNA synthesis using the intact strand as a template, branch migration and resolution. It is investigated that RecA/Rad51 family proteins play a central role. The breast cancer susceptibility protein Brca2 and the RecQ helicase BLM (Bloom syndrome mutated) are tumor suppressors that maintain genome integrity, at least in part, through HR.
